Reactions with no subsystem in an organism or community that the file does not name (part 3 of 8)
Subsystem of Model Exported from COBRA Toolbox (pwendering/COMMIT), a genome-scale metabolic model of an organism or community that the file does not name. It holds 1549 reactions and 874 genes.

356. MNXR142262_c
   Lipoamide + 3 Methyl 1 hydroxybutyl TPP <-> S 3 Methylbutanoyl dihydrolipoamide E + Thiamine diphosphate  (cytosol)
   Genes: Soil535|Soil535.peg.1473 and Soil535|Soil535.peg.1474

357. MNXR142209_c
   Dihydrolipoamide + Isovaleryl-CoA <-> Coenzyme A + S 3 Methylbutanoyl dihydrolipoamide E  (cytosol)
   Genes: Soil535|Soil535.peg.1359 or Soil535|Soil535.peg.1475 or Soil535|Soil535.peg.1132 or Soil535|Soil535.peg.115

358. MNXR107132_c
   4-Methyl-2-oxopentanoate + Enzyme N6-(lipoyl)lysine <-> CO2 + S 3 Methylbutanoyl dihydrolipoamide E  (cytosol)
   Genes: Soil535|Soil535.peg.1130 or Soil535|Soil535.peg.1473 or Soil535|Soil535.peg.760 or Soil535|Soil535.peg.1474 or Soil535|Soil535.peg.1131 or Soil535|Soil535.peg.116 or Soil535|Soil535.peg.759

359. MNXR108654_c
   Isovaleryl-CoA + Enzyme N6-(dihydrolipoyl)lysine <-> Coenzyme A + S 3 Methylbutanoyl dihydrolipoamide E  (cytosol)
   Genes: Soil535|Soil535.peg.1132 or Soil535|Soil535.peg.115 or Soil535|Soil535.peg.1359

360. MNXR102428_c
   H+ + Pyruvate + Thiamine diphosphate -> CO2 + 2 Hydroxyethyl ThPP  (cytosol)
   Genes: (Soil535|Soil535.peg.4249 and Soil535|Soil535.peg.4248) or Soil535|Soil535.peg.1340 or Soil535|Soil535.peg.1130 or (Soil535|Soil535.peg.117 and Soil535|Soil535.peg.116) or Soil535|Soil535.peg.1131

361. MNXR107912_c
   Thiamine diphosphate + ALCTT <-> 2 Hydroxyethyl ThPP + Pyruvate  (cytosol)
   Genes: Soil535|Soil535.peg.4249 and Soil535|Soil535.peg.4248

362. MNXR117600_c
   2 Hydroxyethyl ThPP + a [pyruvate dehydrogenase E2 protein] N6-lipoyl-L-lysine -> Thiamine diphosphate + a [pyruvate dehydrogenase E2 protein] N6-S-acetyldihydrolipoyl-L-lysine  (cytosol)
   Genes: Soil535|Soil535.peg.115

363. MNXR142259_c
   H+ + 3-Methyl-2-oxobutanoate + Thiamine diphosphate -> CO2 + 2 Methyl 1 hydroxypropyl TPP  (cytosol)
   Genes: Soil535|Soil535.peg.1474 and Soil535|Soil535.peg.1473

364. MNXR142261_c
   H+ + Thiamine diphosphate + 4-Methyl-2-oxopentanoate -> CO2 + 3 Methyl 1 hydroxybutyl TPP  (cytosol)
   Genes: Soil535|Soil535.peg.1474 and Soil535|Soil535.peg.1473

365. MNXR105310_c
   H+ + 2-Oxoglutarate + Thiamine diphosphate -> CO2 + 3 Carboxy 1 hydroxypropyl ThPP  (cytosol)
   Genes: Soil535|Soil535.peg.923

366. MNXR104756_c
   H2O + Thiamine diphosphate <-> H+ + Thiamin monophosphate + Phosphate  (cytosol)
   Genes: Soil535|Soil535.peg.918

367. MNXR104907_c
   ATP + Thiamin monophosphate -> Thiamine diphosphate + ADP  (cytosol)
   Genes: Soil535|Soil535.peg.4301

368. MNXR95883_c
   (S)-2-Acetolactate + Thiamine diphosphate <-> 2 2 Hydroxyethyl ThPP + Pyruvate  (cytosol)
   Genes: Soil535|Soil535.peg.4248 or Soil535|Soil535.peg.4249

369. MNXR95215_c
   2-Oxobutanoate + 2 2 Hydroxyethyl ThPP <-> (S)-2-Aceto-2-hydroxybutanoate + Thiamine diphosphate  (cytosol)
   Genes: Soil535|Soil535.peg.4248 or Soil535|Soil535.peg.4249

370. MNXR101698_c
   Thiamine diphosphate + 4-Methyl-2-oxopentanoate -> CO2 + 3-Methyl-1-hydroxybutyl-ThPP  (cytosol)
   Genes: Soil535|Soil535.peg.1130 or Soil535|Soil535.peg.1473 or Soil535|Soil535.peg.760 or Soil535|Soil535.peg.1474 or Soil535|Soil535.peg.1131 or Soil535|Soil535.peg.116 or Soil535|Soil535.peg.759

371. MNXR111209_c
   3-Methyl-1-hydroxybutyl-ThPP + Enzyme N6-(lipoyl)lysine -> S 3 Methylbutanoyl dihydrolipoamide E + Thiamine diphosphate  (cytosol)
   Genes: Soil535|Soil535.peg.1130 or Soil535|Soil535.peg.1473 or Soil535|Soil535.peg.760 or Soil535|Soil535.peg.1474 or Soil535|Soil535.peg.1131 or Soil535|Soil535.peg.116 or Soil535|Soil535.peg.759

372. MNXR101697_c
   Thiamine diphosphate + (S)-3-Methyl-2-oxopentanoate -> CO2 + 2-Methyl-1-hydroxybutyl-ThPP  (cytosol)
   Genes: Soil535|Soil535.peg.1130 or Soil535|Soil535.peg.1473 or Soil535|Soil535.peg.760 or Soil535|Soil535.peg.1474 or Soil535|Soil535.peg.1131 or Soil535|Soil535.peg.116 or Soil535|Soil535.peg.759

373. MNXR111210_c
   2-Methyl-1-hydroxybutyl-ThPP + Enzyme N6-(lipoyl)lysine -> Thiamine diphosphate + S 2 Methylbutanoyl dihydrolipoamide E  (cytosol)
   Genes: Soil535|Soil535.peg.1130 or Soil535|Soil535.peg.1473 or Soil535|Soil535.peg.760 or Soil535|Soil535.peg.1474 or Soil535|Soil535.peg.1131 or Soil535|Soil535.peg.116 or Soil535|Soil535.peg.759

374. MNXR114300_c
   2-Oxobutanoate + Thiamine diphosphate <-> CO2 + 2-(alpha-Hydroxypropyl)thiamine diphosphate  (cytosol)
   Genes: Soil535|Soil535.peg.1130 or Soil535|Soil535.peg.1473 or Soil535|Soil535.peg.760 or Soil535|Soil535.peg.1474 or Soil535|Soil535.peg.1131 or Soil535|Soil535.peg.116 or Soil535|Soil535.peg.759

375. MNXR114301_c
   2-(alpha-Hydroxypropyl)thiamine diphosphate + Enzyme N6-(lipoyl)lysine <-> Enzyme N6-(S-propyldihydrolipoyl)lysine + Thiamine diphosphate  (cytosol)
   Genes: Soil535|Soil535.peg.1130 or Soil535|Soil535.peg.1473 or Soil535|Soil535.peg.760 or Soil535|Soil535.peg.1474 or Soil535|Soil535.peg.1131 or Soil535|Soil535.peg.116 or Soil535|Soil535.peg.759

376. MNXR114302_c
   Propanoyl-CoA + Enzyme N6-(dihydrolipoyl)lysine <-> Coenzyme A + Enzyme N6-(S-propyldihydrolipoyl)lysine  (cytosol)
   Genes: Soil535|Soil535.peg.1132 or Soil535|Soil535.peg.115 or Soil535|Soil535.peg.1359

377. MNXR135216_c
   Dihydrolipoamide + 2-Methylbutanoyl-CoA <-> Coenzyme A + S 2 Methylbutanoyl dihydrolipoamide E  (cytosol)
   Genes: Soil535|Soil535.peg.1359 or Soil535|Soil535.peg.1475 or Soil535|Soil535.peg.1132 or Soil535|Soil535.peg.115

378. MNXR108002_c
   (S)-2-Methylbutanoyl-CoA + Enzyme N6-(dihydrolipoyl)lysine <-> Coenzyme A + S 2 Methylbutanoyl dihydrolipoamide E  (cytosol)
   Genes: Soil535|Soil535.peg.1132 or Soil535|Soil535.peg.115 or Soil535|Soil535.peg.1359

379. MNXR108745_c
   (S)-3-Methyl-2-oxopentanoate + Enzyme N6-(lipoyl)lysine <-> CO2 + S 2 Methylbutanoyl dihydrolipoamide E  (cytosol)
   Genes: Soil535|Soil535.peg.1130 or Soil535|Soil535.peg.1473 or Soil535|Soil535.peg.760 or Soil535|Soil535.peg.1474 or Soil535|Soil535.peg.1131 or Soil535|Soil535.peg.116 or Soil535|Soil535.peg.759

380. MNXR102427_c
   H+ + Lipoamide + Pyruvate -> CO2 + S-Acetyldihydrolipoamide  (cytosol)
   Genes: Soil535|Soil535.peg.1976 or (Soil535|Soil535.peg.1131 and Soil535|Soil535.peg.1473)

381. MNXR103140_c
   H2O + Pyruvate + ATP -> 2 H+ + AMP + Phosphoenolpyruvate + Phosphate  (cytosol)
   Genes: Soil535|Soil535.peg.18

382. MNXR97932_c
   D-Glycerate 2-phosphate <-> H2O + Phosphoenolpyruvate  (cytosol)
   Genes: Soil535|Soil535.peg.2608

383. MNXR103371_c
   H+ + ADP + Phosphoenolpyruvate -> Pyruvate + ATP  (cytosol)
   Genes: Soil535|Soil535.peg.1560

384. MNXR103379_c
   H+ + Pyruvate -> CO2 + Acetaldehyde  (cytosol)
   Genes: Soil535|Soil535.peg.1963

385. MNXR95725_c
   H+ + Nicotinamide adenine dinucleotide - reduced + Acetaldehyde -> Ethanol + Nicotinamide adenine dinucleotide  (cytosol)
   Genes: Soil535|Soil535.peg.1676 or Soil535|Soil535.peg.2027

386. MNXR96457_c
   Hydrogen peroxide + Ethanol -> 2 H2O + Acetaldehyde  (cytosol)
   Genes: Soil535|Soil535.peg.1945

387. MNXR95749_c
   H2O + Acetaldehyde + Nicotinamide adenine dinucleotide -> 2 H+ + Nicotinamide adenine dinucleotide - reduced + Acetate  (cytosol)
   Genes: Soil535|Soil535.peg.1091 or Soil535|Soil535.peg.1802 or Soil535|Soil535.peg.27 or Soil535|Soil535.peg.3320

388. MNXR95193_c
   Acetoacetate + Acetyl-CoA <-> Acetoacetyl-CoA + Acetate  (cytosol)
   Genes: Soil535|Soil535.peg.1028 or Soil535|Soil535.peg.346

389. RXN-20155_c
   Acetyl-CoA + a [protein] S-acetyl-L-cysteine <-> Acetoacetyl-CoA + a [protein]-L-cysteine  (cytosol)
   Genes: Soil535|Soil535.peg.348

390. MNXR106951_c
   Acetoacetate + Butanoyl-CoA <-> Acetoacetyl-CoA + butanoate  (cytosol)
   Genes: Soil535|Soil535.peg.1028 or Soil535|Soil535.peg.346

391. MNXR100565_c
   H+ + Acetoacetyl-CoA + Nicotinamide adenine dinucleotide phosphate - reduced -> (S)-3-Hydroxybutanoyl-CoA + Nicotinamide adenine dinucleotide phosphate  (cytosol)
   Genes: Soil535|Soil535.peg.1820 or Soil535|Soil535.peg.1640

392. MNXR97883_c
   (S)-3-Hydroxybutanoyl-CoA <-> H2O + Crotonoyl-CoA  (cytosol)
   Genes: Soil535|Soil535.peg.1640 or Soil535|Soil535.peg.1821 or Soil535|Soil535.peg.2011 or Soil535|Soil535.peg.2702 or Soil535|Soil535.peg.3405

393. MNXR95302_c
   Crotonoyl-CoA + Flavin adenine dinucleotide reduced -> H+ + Butanoyl-CoA + Flavin adenine dinucleotide oxidized  (cytosol)
   Genes: Soil535|Soil535.peg.1143

394. MNXR109706_c
   H2O + Crotonoyl-CoA <-> 3-Hydroxybutanoyl-CoA  (cytosol)
   Genes: Soil535|Soil535.peg.2702 or Soil535|Soil535.peg.419 or Soil535|Soil535.peg.2011 or Soil535|Soil535.peg.1821

395. MNXR109694_c
   3-Hydroxybutanoyl-CoA + Nicotinamide adenine dinucleotide phosphate <-> H+ + Acetoacetyl-CoA + Nicotinamide adenine dinucleotide phosphate - reduced  (cytosol)
   Genes: Soil535|Soil535.peg.1820 or Soil535|Soil535.peg.1640

396. MNXR107256_c
   H+ + Acetoacetyl-CoA + Nicotinamide adenine dinucleotide phosphate - reduced -> R 3 Hydroxybutanoyl CoA + Nicotinamide adenine dinucleotide phosphate  (cytosol)
   Genes: Soil535|Soil535.peg.1462

397. MNXR108069_c
   (S)-3-Hydroxybutanoyl-CoA <-> R 3 Hydroxybutanoyl CoA  (cytosol)
   Genes: Soil535|Soil535.peg.1640

398. MNXR118585_c
   R 3 Hydroxybutanoyl CoA + H2O -> H+ + Coenzyme A + R 3 Hydroxybutanoate  (cytosol)
   Genes: Soil535|Soil535.peg.3713

399. MNXR96232_c
   R 3 Hydroxybutanoate + Nicotinamide adenine dinucleotide <-> H+ + Nicotinamide adenine dinucleotide - reduced + Acetoacetate  (cytosol)
   Genes: Soil535|Soil535.peg.2443 or Soil535|Soil535.peg.1026

400. MNXR102148_c
   Acetoacetate + Succinyl-CoA -> Acetoacetyl-CoA + Succinate  (cytosol)
   Genes: Soil535|Soil535.peg.1027 or Soil535|Soil535.peg.1028 or (Soil535|Soil535.peg.1027 and Soil535|Soil535.peg.1028)

401. MNXR104615_c
   4-Hydroxybenzoate + Succinyl-CoA <-> Succinate + 4 hydroxybenoyl CoA  (cytosol)

402. MNXR99641_c
   Ubiquinone-8 + Succinate -> Ubiquinol-8 + Fumarate  (cytosol)
   Genes: Soil535|Soil535.peg.2238

403. MNXR95493_c
   N6-(1,2-Dicarboxyethyl)-AMP <-> AMP + Fumarate  (cytosol)
   Genes: Soil535|Soil535.peg.124

404. MNXR108966_c
   (S)-2-[5-Amino-1-(5-phospho-D-ribosyl)imidazole-4-carboxamido]succinate <-> 5-Amino-1-(5-Phospho-D-ribosyl)imidazole-4-carboxamide + Fumarate  (cytosol)
   Genes: Soil535|Soil535.peg.124

405. MNXR95639_c
   10-Formyltetrahydrofolate + 5-Amino-1-(5-Phospho-D-ribosyl)imidazole-4-carboxamide <-> 5-Formamido-1-(5-phospho-D-ribosyl)imidazole-4-carboxamide + 5,6,7,8-Tetrahydrofolate  (cytosol)
   Genes: Soil535|Soil535.peg.2797

406. MNXR100783_c
   IMP + H2O <-> 5-Formamido-1-(5-phospho-D-ribosyl)imidazole-4-carboxamide  (cytosol)
   Genes: Soil535|Soil535.peg.2797

407. MNXR139287_c
   10-Formyltetrahydrofolate + 5-Amino-1-(5-Phospho-D-ribosyl)imidazole-4-carboxamide <-> 5-Formamido-1-(5-phospho-D-ribosyl)imidazole-4-carboxamide + Tetrahydrofolate  (cytosol)
   Genes: Soil535|Soil535.peg.2797 and Soil535|Soil535.peg.2797

408. MNXR140005_c
   5-Amino-1-(5-Phospho-D-ribosyl)imidazole-4-carboxamide + FORMYL-THF-GLU-N <-> 5-Formamido-1-(5-phospho-D-ribosyl)imidazole-4-carboxamide + Tetrahydrofolate  (cytosol)
   Genes: Soil535|Soil535.peg.2797

409. MNXR141852_c
   H2O + Glycine + 5 10 Methylenetetrahydrofolate <-> L-Serine + Tetrahydrofolate  (cytosol)
   Genes: Soil535|Soil535.peg.2842

410. MNXR100142_c
   L-Serine + 5,6,7,8-Tetrahydrofolate <-> 5,10-Methylenetetrahydrofolate + H2O + Glycine  (cytosol)
   Genes: Soil535|Soil535.peg.2842

411. MNXR101702_c
   5,10-Methylenetetrahydrofolate + H2O + 3-Methyl-2-oxobutanoate -> 5,6,7,8-Tetrahydrofolate + 2-Dehydropantoate  (cytosol)
   Genes: Soil535|Soil535.peg.1350

412. MNXR97401_c
   H+ + 7,8-Dihydrofolate + Nicotinamide adenine dinucleotide phosphate - reduced <-> Nicotinamide adenine dinucleotide phosphate + 5,6,7,8-Tetrahydrofolate  (cytosol)
   Genes: Soil535|Soil535.peg.1160 or Soil535|Soil535.peg.2272

413. MNXR99623_c
   10-Formyltetrahydrofolate + N1-(5-Phospho-D-ribosyl)glycinamide <-> H+ + N2-Formyl-N1-(5-phospho-D-ribosyl)glycinamide + 5,6,7,8-Tetrahydrofolate  (cytosol)
   Genes: Soil535|Soil535.peg.2796

414. MNXR138721_c
   H2O + ATP + L-Glutamine + N2-Formyl-N1-(5-phospho-D-ribosyl)glycinamide -> H+ + 2-(Formamido)-N1-(5-phospho-D-ribosyl)acetamidine + ADP + L-Glutamate + Phosphate  (cytosol)
   Genes: Soil535|Soil535.peg.1942 and Soil535|Soil535.peg.1952

415. MNXR138720_c
   ATP + 2-(Formamido)-N1-(5-phospho-D-ribosyl)acetamidine -> 2 H+ + 5-amino-1-(5-phospho-D-ribosyl)imidazole + ADP + Phosphate  (cytosol)
   Genes: Soil535|Soil535.peg.1908

416. MNXR95646_c
   CO2 + 5-amino-1-(5-phospho-D-ribosyl)imidazole <-> H+ + 5-amino-1-(5-phospho-D-ribosyl)imidazole-4-carboxylate  (cytosol)
   Genes: (Soil535|Soil535.peg.850 and Soil535|Soil535.peg.852) or (Soil535|Soil535.peg.850 and Soil535|Soil535.peg.893)

417. MNXR108987_c
   ATP + L-Aspartate + 5-amino-1-(5-phospho-D-ribosyl)imidazole-4-carboxylate -> H+ + (S)-2-[5-Amino-1-(5-phospho-D-ribosyl)imidazole-4-carboxamido]succinate + ADP + Phosphate  (cytosol)
   Genes: Soil535|Soil535.peg.1927

418. MNXR108735_c
   H+ + 5-amino-1-(5-phospho-D-ribosyl)imidazole-4-carboxylate -> CO2 + AIR  (cytosol)
   Genes: (Soil535|Soil535.peg.852 and Soil535|Soil535.peg.850) or Soil535|Soil535.peg.850 or Soil535|Soil535.peg.852

419. MNXR134814_c
   ATP + AIR + Bicarbonate -> H+ + 5-amino-1-(5-phospho-D-ribosyl)imidazole-4-carboxylate + ADP + Phosphate  (cytosol)
   Genes: Soil535|Soil535.peg.852 and Soil535|Soil535.peg.850

420. MNXR103158_c
   ATP + L-Aspartate + 5-amino-1-(5-phospho-D-ribosyl)imidazole-4-carboxylate -> H+ + ADP + Phosphate + SAICAR  (cytosol)
   Genes: Soil535|Soil535.peg.1927

421. MNXR95494_c
   SAICAR <-> H+ + 5-Amino-1-(5-Phospho-D-ribosyl)imidazole-4-carboxamide + Fumarate  (cytosol)
   Genes: Soil535|Soil535.peg.124

422. MNXR138059_c
   N(omega)-(L-Arginino)succinate <-> L-Arginine + Fumarate  (cytosol)
   Genes: Soil535|Soil535.peg.1214 or Soil535|Soil535.peg.1988

423. MNXR95941_c
   H2O + L-Arginine -> Ammonium + L-Citrulline  (cytosol)
   Genes: Soil535|Soil535.peg.3564 or Soil535|Soil535.peg.458

424. MNXR138060_c
   L-Citrulline + ATP + L-Aspartate -> H+ + Diphosphate + AMP + N(omega)-(L-Arginino)succinate  (cytosol)
   Genes: Soil535|Soil535.peg.1988

425. MNXR102137_c
   Carbamoyl phosphate + Ornithine <-> H+ + L-Citrulline + Phosphate  (cytosol)
   Genes: Soil535|Soil535.peg.1213

426. MNXR95949_c
   L-Citrulline + ATP + L-Aspartate -> H+ + Diphosphate + AMP + L Argininosuccinate  (cytosol)
   Genes: Soil535|Soil535.peg.1988

427. MNXR95948_c
   L Argininosuccinate <-> L-Arginine + Fumarate  (cytosol)
   Genes: Soil535|Soil535.peg.1214

428. MNXR95945_c
   H2O + L-Arginine -> Urea + Ornithine  (cytosol)
   Genes: Soil535|Soil535.peg.955

429. MNXR102218_c
   Ornithine -> L-Proline + Ammonium  (cytosol)
   Genes: Soil535|Soil535.peg.2709

430. MNXR103187_c
   L-Proline + Flavin adenine dinucleotide oxidized <-> 1-Pyrroline-5-carboxylate + Flavin adenine dinucleotide reduced  (cytosol)
   Genes: Soil535|Soil535.peg.1905 or Soil535|Soil535.peg.442

431. MNXR102301_c
   1-Pyrroline-5-carboxylate + 2 H2O + Nicotinamide adenine dinucleotide -> H+ + Nicotinamide adenine dinucleotide - reduced + L-Glutamate  (cytosol)
   Genes: Soil535|Soil535.peg.442

432. MNXR138234_c
   ATP + L-Glutamate + Dihydropteroate -> H+ + 7,8-Dihydrofolate + ADP + Phosphate  (cytosol)
   Genes: Soil535|Soil535.peg.1512

433. MNXR139012_c
   Nicotinamide adenine dinucleotide phosphate + Tetrahydrofolate <-> H+ + 7,8-Dihydrofolate + Nicotinamide adenine dinucleotide phosphate - reduced  (cytosol)
   Genes: Soil535|Soil535.peg.2311 or Soil535|Soil535.peg.86 or Soil535|Soil535.peg.3438 or Soil535|Soil535.peg.1403 or Soil535|Soil535.peg.3476 or Soil535|Soil535.peg.3869 or Soil535|Soil535.peg.3367 or Soil535|Soil535.peg.2431 or Soil535|Soil535.peg.3342 or Soil535|Soil535.peg.1675 or Soil535|Soil535.peg.4013 or Soil535|Soil535.peg.2474 or Soil535|Soil535.peg.2272 or Soil535|Soil535.peg.2902 or Soil535|Soil535.peg.156 or Soil535|Soil535.peg.1396 or Soil535|Soil535.peg.1160 or Soil535|Soil535.peg.424

434. MNXR100132_c
   Putrescine + ATP + L-Glutamate -> H+ + Gamma-glutamyl-putrescine + ADP + Phosphate  (cytosol)

435. MNXR100131_c
   H2O + O2 + Gamma-glutamyl-putrescine -> Gamma-glutamyl-gamma-butyraldehyde + Ammonium + Hydrogen peroxide  (cytosol)
   Genes: Soil535|Soil535.peg.2152 or Soil535|Soil535.peg.631 or Soil535|Soil535.peg.996

436. MNXR100113_c
   Gamma-glutamyl-gamma-butyraldehyde + H2O + Nicotinamide adenine dinucleotide phosphate <-> 2 H+ + Gamma-glutamyl-gamma aminobutyric acid + Nicotinamide adenine dinucleotide phosphate - reduced  (cytosol)
   Genes: Soil535|Soil535.peg.27

437. MNXR100114_c
   Gamma-glutamyl-gamma aminobutyric acid + H2O -> 4-Aminobutanoate + L-Glutamate  (cytosol)

438. MNXR113544_c
   4-Aminobutanoate + Pyruvate <-> Succinic semialdehyde + 2 L-Alanine  (cytosol)
   Genes: Soil535|Soil535.peg.997

439. MNXR104540_c
   Succinic semialdehyde + H2O + Nicotinamide adenine dinucleotide -> 2 H+ + Nicotinamide adenine dinucleotide - reduced + Succinate  (cytosol)
   Genes: Soil535|Soil535.peg.2092 or Soil535|Soil535.peg.2134 or Soil535|Soil535.peg.2718 or Soil535|Soil535.peg.4448 or Soil535|Soil535.peg.4487

440. MNXR104635_c
   Coenzyme A + Succinate + ATP <-> ADP + Phosphate + Succinyl-CoA  (cytosol)
   Genes: Soil535|Soil535.peg.2789 and Soil535|Soil535.peg.2790

441. MNXR100741_c
   L-Homoserine + Succinyl-CoA -> Coenzyme A + O-Succinyl-L-homoserine  (cytosol)

442. MNXR104380_c
   L-Cysteine + O-Succinyl-L-homoserine -> H+ + Succinate + L-Cystathionine  (cytosol)
   Genes: Soil535|Soil535.peg.2206

443. MNXR115982_c
   D-threo-isocitrate <-> Succinate + Glyoxylate  (cytosol)
   Genes: Soil535|Soil535.peg.2164

444. MNXR123892_c
   Ubiquinone + Succinate -> Ubiquinol + Fumarate  (cytosol)
   Genes: Soil535|Soil535.peg.819 or Soil535|Soil535.peg.2238

445. MNXR96093_c
   L-Aspartate + Fumarate -> H+ + Succinate + Iminoaspartate  (cytosol)
   Genes: Soil535|Soil535.peg.2682

446. MNXR106516_c
   Succinate + Nicotinamide adenine dinucleotide <-> H+ + Nicotinamide adenine dinucleotide - reduced + Fumarate  (cytosol)
   Genes: Soil535|Soil535.peg.820

447. MNXR96369_c
   Toluene + Fumarate <-> Benzylsuccinate  (cytosol)

448. MNXR99637_c
   Menaquinol 8 + Fumarate -> Succinate + Menaquinone 8  (cytosol)
   Genes: (Soil535|Soil535.peg.820 and Soil535|Soil535.peg.821 and Soil535|Soil535.peg.822) or (Soil535|Soil535.peg.2238 and Soil535|Soil535.peg.820 and Soil535|Soil535.peg.821 and Soil535|Soil535.peg.822) or (Soil535|Soil535.peg.819 and Soil535|Soil535.peg.820 and Soil535|Soil535.peg.821 and Soil535|Soil535.peg.822)

449. MNXR106517_c
   Succinyl-CoA + (S)-malate <-> (S)-malyl-CoA + Succinate  (cytosol)
   Genes: Soil535|Soil535.peg.2135

450. MNXR106887_c
   Coenzyme A + ATP + (S)-malate <-> (S)-malyl-CoA + ADP + Phosphate  (cytosol)
   Genes: Soil535|Soil535.peg.2790 or Soil535|Soil535.peg.2789

451. MNXR113981_c
   coenzyme M + coenzyme B + Fumarate <-> CoB-CoM heterodisulfide + Succinate  (cytosol)
   Genes: Soil535|Soil535.peg.820 or Soil535|Soil535.peg.2238

452. R11944_c
   2 H+ + 2 CO2 + coenzyme M + coenzyme B + 4 Reducedferredoxin <-> CoB-CoM heterodisulfide + 2 Formate + 4 Oxidizedferredoxin  (cytosol)
   Genes: Soil535|Soil535.peg.3637

453. MNXR99475_c
   Formate + Nicotinamide adenine dinucleotide -> Nicotinamide adenine dinucleotide - reduced + CO2  (cytosol)
   Genes: Soil535|Soil535.peg.1227 or (Soil535|Soil535.peg.4464 and Soil535|Soil535.peg.4465)

454. MNXR140022_c
   H2O + N Formylkynurenine <-> H+ + L Kynurenine + Formate  (cytosol)
   Genes: Soil535|Soil535.peg.2209

455. MNXR100946_c
   H2O + L Kynurenine -> H+ + 2 L-Alanine + 2 3 Hydroxyanthranilate  (cytosol)
   Genes: Soil535|Soil535.peg.1935

456. MNXR95687_c
   H2O + L-Alanine + Nicotinamide adenine dinucleotide -> H+ + Nicotinamide adenine dinucleotide - reduced + Ammonium + Pyruvate  (cytosol)
   Genes: Soil535|Soil535.peg.2926

457. MNXR95618_c
   L-Alanine + Glyoxylate <-> Pyruvate + Glycine  (cytosol)
   Genes: Soil535|Soil535.peg.3022 and Soil535|Soil535.peg.3022

458. MNXR95865_c
   Malonate semialdehyde + L-Alanine <-> Beta-Alanine + Pyruvate  (cytosol)
   Genes: Soil535|Soil535.peg.997

459. MNXR102345_c
   Beta-Alanine + ATP + (R)-Pantoate -> H+ + Diphosphate + AMP + (R)-Pantothenate  (cytosol)
   Genes: Soil535|Soil535.peg.2982

460. MNXR103050_c
   ATP + (R)-Pantothenate -> H+ + D-4'-Phosphopantothenate + ADP  (cytosol)
   Genes: Soil535|Soil535.peg.3137

461. MNXR103119_c
   D-4'-Phosphopantothenate + L-Cysteine + CTP -> H+ + Diphosphate + CMP + N-((R)-4-Phosphopantothenoyl)-L-cysteine  (cytosol)
   Genes: Soil535|Soil535.peg.1579

462. MNXR138714_c
   H+ + N-((R)-4-Phosphopantothenoyl)-L-cysteine -> CO2 + Pantetheine 4'-phosphate  (cytosol)
   Genes: Soil535|Soil535.peg.1579

463. MNXR138056_c
   H+ + ATP + Pantetheine 4'-phosphate -> Diphosphate + Dephospho-CoA  (cytosol)
   Genes: Soil535|Soil535.peg.4305

464. MNXR97762_c
   ATP + Dephospho-CoA -> H+ + Coenzyme A + ADP  (cytosol)
   Genes: Soil535|Soil535.peg.1548

465. MNXR141973_c
   ATP + Phosphopantetheine <-> Diphosphate + Dephospho-CoA  (cytosol)
   Genes: Soil535|Soil535.peg.4305

466. MNXR141985_c
   H+ + N-((R)-4-Phosphopantothenoyl)-L-cysteine -> CO2 + Phosphopantetheine  (cytosol)
   Genes: Soil535|Soil535.peg.1579 and Soil535|Soil535.peg.1579

467. MNXR103098_c
   H+ + N-((R)-4-Phosphopantothenoyl)-L-cysteine -> CO2 + 4'-phosphopantetheine  (cytosol)
   Genes: Soil535|Soil535.peg.1579

468. MNXR95892_c
   H+ + ATP + 4'-phosphopantetheine -> Diphosphate + Dephospho-CoA  (cytosol)
   Genes: Soil535|Soil535.peg.4305

469. MNXR103120_c
   ATP + D-4'-Phosphopantothenate + L-Cysteine -> H+ + Diphosphate + AMP + N-((R)-4-Phosphopantothenoyl)-L-cysteine  (cytosol)
   Genes: Soil535|Soil535.peg.1579

470. MNXR95748_c
   2 H+ + Nicotinamide adenine dinucleotide - reduced + Beta-Alanine <-> H2O + 3 Aminopropanal + Nicotinamide adenine dinucleotide  (cytosol)
   Genes: Soil535|Soil535.peg.1055 or Soil535|Soil535.peg.27 or Soil535|Soil535.peg.4487 or Soil535|Soil535.peg.3320 or Soil535|Soil535.peg.1091 or Soil535|Soil535.peg.1802 or Soil535|Soil535.peg.4542 or Soil535|Soil535.peg.2718 or Soil535|Soil535.peg.1054

471. MNXR141944_c
   Beta-Alanine + ATP + Pantoate -> 2 H+ + Diphosphate + AMP + (R)-Pantothenate  (cytosol)
   Genes: Soil535|Soil535.peg.2982

472. MNXR95862_c
   Beta-Alanine + 2-Oxoglutarate <-> Malonate semialdehyde + 2 L-Glutamate  (cytosol)
   Genes: Soil535|Soil535.peg.2090 or Soil535|Soil535.peg.1014 or Soil535|Soil535.peg.796 or Soil535|Soil535.peg.2146 or Soil535|Soil535.peg.2018

473. MNXR134275_c
   DKHP <-> Malonate semialdehyde + Dihydroxyacetone phosphate  (cytosol)
   Genes: Soil535|Soil535.peg.602

474. MNXR123086_c
   Coenzyme A + Malonate semialdehyde + NAD(P)+ -> CO2 + Acetyl-CoA + NAD(P)H  (cytosol)
   Genes: Soil535|Soil535.peg.603 or Soil535|Soil535.peg.2017 or Soil535|Soil535.peg.2147

475. MNXR123789_c
   2 H+ + 3 Hydroxy L 1 pyrroline 5 carboxylate + NAD(P)H -> trans 4 Hydroxy L proline + NAD(P)+  (cytosol)
   Genes: Soil535|Soil535.peg.676

476. MNXR115974_c
   (R)-Glycerate + NAD(P)+ <-> H+ + Hydroxypyruvate + NAD(P)H  (cytosol)
   Genes: Soil535|Soil535.peg.517

477. MNXR115935_c
   H+ + Dihydroxyacetone phosphate + NAD(P)H -> Glycerol 3-phosphate + NAD(P)+  (cytosol)
   Genes: Soil535|Soil535.peg.4298

478. MNXR123246_c
   Succinic semialdehyde + H2O + NAD(P)+ -> 2 H+ + Succinate + NAD(P)H  (cytosol)
   Genes: Soil535|Soil535.peg.2092

479. MNXR118754_c
   H+ + Sulfur + NAD(P)H -> NAD(P)+ + hydrogen sulfide  (cytosol)
   Genes: Soil535|Soil535.peg.2266 or Soil535|Soil535.peg.2929

480. MNXR110957_c
   O-Phospho-L-serine + hydrogen sulfide -> L-Cysteine + Phosphate  (cytosol)
   Genes: Soil535|Soil535.peg.973

481. MNXR96994_c
   H2O + L-Cysteine -> H+ + Ammonium + Pyruvate + Hydrogen sulfide  (cytosol)
   Genes: Soil535|Soil535.peg.2206

482. MNXR104504_c
   Pyruvate + L-Serine <-> L-Alanine + Hydroxypyruvate  (cytosol)
   Genes: Soil535|Soil535.peg.3022 and Soil535|Soil535.peg.3022

483. MNXR95693_c
   L-Alanine <-> D-Alanine  (cytosol)
   Genes: Soil535|Soil535.peg.3140

484. MNXR95697_c
   D-Alanine + Pyridoxal 5'-phosphate -> Pyruvate + Pyridoxamine 5'-phosphate  (cytosol)

485. MNXR97073_c
   H+ + D-Alanine + H2O + Flavin adenine dinucleotide oxidized <-> Ammonium + Pyruvate + Flavin adenine dinucleotide reduced  (cytosol)
   Genes: Soil535|Soil535.peg.4313

486. MNXR138959_c
   L-Lactate + 2 Ferricytochrome c C42H52FeN8O6S2 <-> 2 H+ + Pyruvate + 2 Ferrocytochrome C  (cytosol)
   Genes: Soil535|Soil535.peg.2776 or Soil535|Soil535.peg.375 or Soil535|Soil535.peg.504

487. MNXR134416_c
   3 Oxo 2 methylpropanoate + L-Alanine <-> L 3 Amino isobutyrate + Pyruvate  (cytosol)
   Genes: Soil535|Soil535.peg.997

488. MNXR108720_c
   2 L-Alanine + (S)-Methylmalonate semialdehyde <-> L 3 Amino isobutyrate + Pyruvate  (cytosol)
   Genes: Soil535|Soil535.peg.997

489. MNXR108721_c
   2-Oxoglutarate + L 3 Amino isobutyrate <-> 2 L-Glutamate + (S)-Methylmalonate semialdehyde  (cytosol)
   Genes: Soil535|Soil535.peg.2090 or Soil535|Soil535.peg.1014 or Soil535|Soil535.peg.796

490. MNXR100024_c
   Ammonium + ATP + L-Glutamate -> H+ + L-Glutamine + ADP + Phosphate  (cytosol)
   Genes: Soil535|Soil535.peg.1353 or Soil535|Soil535.peg.1788 or (Soil535|Soil535.peg.1074 and Soil535|Soil535.peg.1351 and Soil535|Soil535.peg.1353)

491. MNXR95843_c
   Chorismate + L-Glutamine -> H+ + Anthranilate + Pyruvate + L-Glutamate  (cytosol)
   Genes: Soil535|Soil535.peg.1073 or Soil535|Soil535.peg.1258 or Soil535|Soil535.peg.1569 or Soil535|Soil535.peg.2673 or Soil535|Soil535.peg.3197

492. MNXR123105_c
   H+ + Pyruvate + a [pyruvate dehydrogenase E2 protein] N6-lipoyl-L-lysine -> CO2 + a [pyruvate dehydrogenase E2 protein] N6-S-acetyldihydrolipoyl-L-lysine  (cytosol)
   Genes: Soil535|Soil535.peg.115

493. MNXR123104_c
   Coenzyme A + a [pyruvate dehydrogenase E2 protein] N6-S-acetyldihydrolipoyl-L-lysine -> a [pyruvate dehydrogenase E2 protein] N6-dihydrolipoyl-L-lysine + Acetyl-CoA  (cytosol)
   Genes: Soil535|Soil535.peg.115

494. MNXR123103_c
   a [pyruvate dehydrogenase E2 protein] N6-dihydrolipoyl-L-lysine + Nicotinamide adenine dinucleotide -> H+ + Nicotinamide adenine dinucleotide - reduced + a [pyruvate dehydrogenase E2 protein] N6-lipoyl-L-lysine  (cytosol)
   Genes: Soil535|Soil535.peg.115

495. MNXR103319_c
   Acetyl-CoA + Phosphate <-> Coenzyme A + Acetyl phosphate  (cytosol)
   Genes: Soil535|Soil535.peg.4077

496. MNXR104275_c
   Acetyl-CoA + L-Serine -> Coenzyme A + O-Acetyl-L-serine  (cytosol)
   Genes: Soil535|Soil535.peg.972

497. MNXR95636_c
   Thiosulfate + O-Acetyl-L-serine + Reduced thioredoxin -> H+ + Sulfite + Oxidized thioredoxin + Acetate + L-Cysteine  (cytosol)
   Genes: Soil535|Soil535.peg.973

498. MNXR113515_c
   Thiosulfate + 2 a menaquinol <-> 3 Sulfite + Menaquinone + hydrogen sulfide  (cytosol)
   Genes: Soil535|Soil535.peg.3637

499. MNXR96986_c
   L-Serine + hydrogen sulfide <-> H2O + L-Cysteine  (cytosol)
   Genes: Soil535|Soil535.peg.2205

500. MNXR140988_c
   L-Cysteine + L-Homocysteine -> L-Cystathionine + hydrogen sulfide  (cytosol)
   Genes: Soil535|Soil535.peg.2205

501. MNXR97012_c
   H2O + L-Cystathionine -> 2 Ammonium + 2-Oxobutanoate + L-Cysteine  (cytosol)
   Genes: Soil535|Soil535.peg.2206

502. MNXR104315_c
   H2O + L-selenocystathionine <-> 2 Ammonium + 2-Oxobutanoate + L-selenocysteine  (cytosol)
   Genes: Soil535|Soil535.peg.2206

503. MNXR123878_c
   L-selenocysteine + a reduced unknown electron carrier -> 2 H+ + 2 L-Alanine + hydrogen selenide + 2 an oxidized unknown electron carrier  (cytosol)
   Genes: Soil535|Soil535.peg.2081

504. MNXR95699_c
   Pyridoxal 5'-phosphate + L-Alanine -> Pyruvate + Pyridoxamine 5'-phosphate  (cytosol)

505. MNXR111941_c
   Putrescine + Pyruvate <-> 2 L-Alanine + 4-Aminobutanal  (cytosol)
   Genes: Soil535|Soil535.peg.997

506. MNXR100451_c
   L-Alanine + Reduced glutathione -> 5 L Glutamyl L alanine + Cys-Gly  (cytosol)
   Genes: Soil535|Soil535.peg.1795

507. MNXR100127_c
   5 L Glutamyl L alanine -> L-Alanine + 5-Oxoproline  (cytosol)

508. MNXR113546_c
   Pyruvate + L-Tryptophan <-> Indolepyruvate + 2 L-Alanine  (cytosol)
   Genes: Soil535|Soil535.peg.1187

509. MNXR104947_c
   2-Oxoglutarate + L-Tryptophan <-> Indolepyruvate + L-Glutamate  (cytosol)
   Genes: Soil535|Soil535.peg.191 or Soil535|Soil535.peg.2145 or Soil535|Soil535.peg.3261 or Soil535|Soil535.peg.4308

510. MNXR100277_c
   ATP + L-Glutamate -> L-Glutamate 5-phosphate + ADP  (cytosol)
   Genes: Soil535|Soil535.peg.1503

511. MNXR99896_c
   H+ + L-Glutamate 5-phosphate + Nicotinamide adenine dinucleotide phosphate - reduced -> L-Glutamate 5-semialdehyde + Nicotinamide adenine dinucleotide phosphate + Phosphate  (cytosol)
   Genes: Soil535|Soil535.peg.1502

512. MNXR99897_c
   L-Glutamate 5-semialdehyde -> H+ + 1-Pyrroline-5-carboxylate + H2O  (cytosol)
   Genes: none (spontaneous)

513. MNXR102302_c
   2 H+ + 1-Pyrroline-5-carboxylate + Nicotinamide adenine dinucleotide phosphate - reduced -> L-Proline + Nicotinamide adenine dinucleotide phosphate  (cytosol)
   Genes: Soil535|Soil535.peg.676

514. MNXR102303_c
   L-Proline + Nicotinamide adenine dinucleotide <-> 2 H+ + Nicotinamide adenine dinucleotide - reduced + 1-Pyrroline-5-carboxylate  (cytosol)
   Genes: Soil535|Soil535.peg.676

515. MNXR140949_c
   L-Proline + Ubiquinone -> H+ + Ubiquinol + (S)-1-pyrroline-5-carboxylate  (cytosol)
   Genes: Soil535|Soil535.peg.442

516. MNXR138985_c
   2 H2O + Nicotinamide adenine dinucleotide + (S)-1-pyrroline-5-carboxylate -> H+ + Nicotinamide adenine dinucleotide - reduced + L-Glutamate  (cytosol)
   Genes: Soil535|Soil535.peg.442

517. MNXR95942_c
   H+ + L-Glutamate -> CO2 + 4-Aminobutanoate  (cytosol)
   Genes: Soil535|Soil535.peg.108

518. MNXR100085_c
   H2O + Nicotinamide adenine dinucleotide + L-Glutamate -> H+ + Nicotinamide adenine dinucleotide - reduced + Ammonium + 2-Oxoglutarate  (cytosol)
   Genes: Soil535|Soil535.peg.2091

519. MNXR100291_c
   H+ + 2-Oxoglutarate + L-Glutamine + Nicotinamide adenine dinucleotide phosphate - reduced -> Nicotinamide adenine dinucleotide phosphate + 2 L-Glutamate  (cytosol)
   Genes: Soil535|Soil535.peg.1561 and Soil535|Soil535.peg.1562

520. MNXR100288_c
   D-Glutamate <-> L-Glutamate  (cytosol)
   Genes: Soil535|Soil535.peg.3950

521. MNXR100295_c
   ATP + L-Glutamate + TRNA (Glu) -> Diphosphate + AMP + L-Glutamyl-tRNA(Glu)  (cytosol)

522. MNXR100294_c
   H+ + Nicotinamide adenine dinucleotide phosphate - reduced + L-Glutamyl-tRNA(Glu) -> L-Glutamate 1-semialdehyde + Nicotinamide adenine dinucleotide phosphate + TRNA (Glu)  (cytosol)
   Genes: Soil535|Soil535.peg.381

523. MNXR99850_c
   L-Glutamate 1-semialdehyde -> 5-Amino-4-oxopentanoate  (cytosol)
   Genes: Soil535|Soil535.peg.398

524. MNXR103095_c
   2 5-Amino-4-oxopentanoate -> H+ + 2 H2O + Porphobilinogen  (cytosol)
   Genes: Soil535|Soil535.peg.397

525. MNXR100658_c
   H2O + 4 Porphobilinogen -> 4 Ammonium + Hydroxymethylbilane  (cytosol)
   Genes: Soil535|Soil535.peg.394

526. MNXR105139_c
   Hydroxymethylbilane -> H2O + Uroporphyrinogen III  (cytosol)
   Genes: Soil535|Soil535.peg.3640 or Soil535|Soil535.peg.395

527. MNXR105137_c
   2 S-Adenosyl-L-methionine + Uroporphyrinogen III -> H+ + 2 S-Adenosyl-L-homocysteine + Dihydrosirohydrochlorin  (cytosol)
   Genes: Soil535|Soil535.peg.3640 or Soil535|Soil535.peg.4398

528. MNXR105140_c
   4 H+ + Uroporphyrinogen III -> 4 CO2 + Coproporphyrinogen III  (cytosol)
   Genes: Soil535|Soil535.peg.386

529. MNXR96880_c
   2 H+ + O2 + Coproporphyrinogen III -> 2 CO2 + 2 H2O + Protoporphyrinogen IX  (cytosol)
   Genes: Soil535|Soil535.peg.3186

530. MNXR103128_c
   Protoporphyrinogen IX + 1.5 O2 -> 3 H2O + Protoporphyrin  (cytosol)
   Genes: Soil535|Soil535.peg.387 or Soil535|Soil535.peg.974

531. MNXR99471_c
   Fe2+ + Protoporphyrin -> 2 H+ + Protoheme  (cytosol)
   Genes: Soil535|Soil535.peg.393

532. MNXR115959_c
   H2O + Protoheme + Farnesyl diphosphate -> Diphosphate + 2 hemeO  (cytosol)
   Genes: Soil535|Soil535.peg.1530

533. MNXR139535_c
   H2O + Farnesyl diphosphate + Heme <-> H+ + Diphosphate + hemeO  (cytosol)
   Genes: Soil535|Soil535.peg.1530

534. MNXR138966_c
   Fe2+ + Protoporphyrin <-> 2 H+ + Heme  (cytosol)
   Genes: Soil535|Soil535.peg.393

535. MNXR103132_c
   Protoporphyrinogen IX + 3 O2 -> 3 Hydrogen peroxide + Protoporphyrin  (cytosol)
   Genes: Soil535|Soil535.peg.387

536. MNXR115926_c
   ATP + 2 L-Glutamate + TRNA (Glu) -> Diphosphate + AMP + an L-glutamyl-[tRNAGlu]  (cytosol)
   Genes: Soil535|Soil535.peg.4271

537. MNXR115933_c
   H+ + Nicotinamide adenine dinucleotide phosphate - reduced + an L-glutamyl-[tRNAGlu] -> L-Glutamate 1-semialdehyde + Nicotinamide adenine dinucleotide phosphate + TRNA (Glu)  (cytosol)
   Genes: Soil535|Soil535.peg.381

538. MNXR95852_c
   3-(Imidazol-4-yl)-2-oxopropyl phosphate + L-Glutamate -> L-Histidinol phosphate + 2-Oxoglutarate  (cytosol)
   Genes: Soil535|Soil535.peg.118 or Soil535|Soil535.peg.1187

539. MNXR100642_c
   L-Histidinol phosphate + H2O -> L-Histidinol + Phosphate  (cytosol)
   Genes: Soil535|Soil535.peg.3863

540. MNXR100587_c
   L-Histidinol + H2O + 2 Nicotinamide adenine dinucleotide -> 3 H+ + 2 Nicotinamide adenine dinucleotide - reduced + L-Histidine  (cytosol)
   Genes: Soil535|Soil535.peg.3214

541. MNXR100639_c
   L-Histidine -> Ammonium + Urocanate  (cytosol)
   Genes: Soil535|Soil535.peg.1836

542. MNXR105150_c
   H2O + Urocanate -> 4-Imidazolone-5-propanoate  (cytosol)
   Genes: Soil535|Soil535.peg.1850

543. MNXR100896_c
   H2O + 4-Imidazolone-5-propanoate -> H+ + N-Formimidoyl-L-glutamate  (cytosol)
   Genes: Soil535|Soil535.peg.1851

544. MNXR99593_c
   H2O + N-Formimidoyl-L-glutamate -> Formamide + L-Glutamate  (cytosol)
   Genes: Soil535|Soil535.peg.1875

545. MNXR99615_c
   Formamide + H2O -> Ammonium + Formate  (cytosol)
   Genes: Soil535|Soil535.peg.1808 or Soil535|Soil535.peg.3482

546. MNXR123169_c
   H+ + Formate + 2 an oxidized unknown electron carrier -> CO2 + a reduced unknown electron carrier  (cytosol)
   Genes: Soil535|Soil535.peg.4464

547. MNXR115763_c
   Choline + 2 an oxidized unknown electron carrier <-> Betaine aldehyde + a reduced unknown electron carrier  (cytosol)
   Genes: Soil535|Soil535.peg.1787

548. MNXR106403_c
   Formate + Nicotinamide adenine dinucleotide phosphate <-> CO2 + Nicotinamide adenine dinucleotide phosphate - reduced  (cytosol)
   Genes: Soil535|Soil535.peg.3637 or Soil535|Soil535.peg.1561